Cardiolipin Biosynthesis CL(i-13:0/i-21:0/i-19:0/a-15:0)[rac] (SMP0486237)

Organism: Homo sapiens
Category: Metabolite Pathway / Metabolic

Description:
Cardiolipin (CL) is an important component of the inner mitochondrial membrane where it constitutes about 20% of the total lipid composition. It is essential for the optimal function of numerous enzymes that are involved in mitochondrial energy metabolism (Wikipedia). Cardiolipin biosynthesis occurs mainly in the mitochondria, but there also exists an alternative synthesis route for CDP-diacylglycerol that takes place in the endoplasmic reticulum. This second route may supplement this pathway. All membrane-localized enzymes are coloured dark green in the image. First, dihydroxyacetone phosphate (or glycerone phosphate) from glycolysis is used by the cytosolic enzyme glycerol-3-phosphate dehydrogenase [NAD(+)] to synthesize sn-glycerol 3-phosphate. Second, the mitochondrial outer membrane enzyme glycerol-3-phosphate acyltransferase esterifies an acyl-group to the sn-1 position of sn-glycerol 3-phosphate to form 1-acyl-sn-glycerol 3-phosphate (lysophosphatidic acid or LPA). Third, the enzyme 1-acyl-sn-glycerol-3-phosphate acyltransferase converts LPA into phosphatidic acid (PA or 1,2-diacyl-sn-glycerol 3-phosphate) by esterifying an acyl-group to the sn-2 position of the glycerol backbone. PA is then transferred to the inner mitochondrial membrane to continue cardiolipin synthesis. Fourth, magnesium-dependent phosphatidate cytidylyltransferase catalyzes the conversion of PA into CDP-diacylglycerol. Fifth, CDP-diacylglycerol--glycerol-3-phosphate 3-phosphatidyltransferase synthesizes phosphatidylglycerophosphate (PGP). Sixth, phosphatidylglycerophosphatase and protein-tyrosine phosphatase dephosphorylates PGP to form phosphatidylglycerol (PG). Last, cardiolipin synthase catalyzes the synthesis of cardiolipin by transferring a phosphatidyl group from a second CDP-diacylglycerol to PG. It requires a divalent metal cation cofactor.

Proteins:
Glycerol-3-phosphate dehydrogenase [NAD(+)], cytoplasmic (GPD1, P21695); 1-Acyl-sn-glycerol-3-phosphate acyltransferase epsilon (AGPAT5, Q9NUQ2); Phosphatidate cytidylyltransferase 2 (CDS2, O95674); CDP-diacylglycerol--glycerol-3-phosphate 3-phosphatidyltransferase, mitochondrial (PGS1, Q32NB8); Phosphatidylglycerophosphatase and protein-tyrosine phosphatase 1 (PTPMT1, Q8WUK0); Cardiolipin synthase (CRLS1, Q9UJA2); Glycerol-3-phosphate acyltransferase

Genes in the diagram:
GPAM

Metabolites:
CDP-DG(i-13:0/i-21:0); CDP-DG(i-19:0/a-15:0); Coenzyme A; Cytidine monophosphate; Cytidine triphosphate; Dihydroxyacetone phosphate; Glycerol 3-phosphate; Hydrogen Ion; Isoheneicosanoyl-CoA; Isotridecanoyl-CoA; LysoPA(i-13:0/0:0); NAD; NADH; PA(i-13:0/i-21:0); PG(16:0/16:0); PGP(i-13:0/i-21:0); Phosphate; Pyrophosphate; Water

Reactions among these elements:
1. Dihydroxyacetone phosphate + NADH => Glycerol 3-phosphate + NAD; catalysed by Glycerol-3-phosphate dehydrogenase [NAD(+)], cytoplasmic (GPD1)
2. Isotridecanoyl-CoA + Glycerol 3-phosphate => Coenzyme A + LysoPA(i-13:0/0:0); catalysed by Glycerol-3-phosphate acyltransferase (GPAM)
3. LysoPA(i-13:0/0:0) + Isoheneicosanoyl-CoA => PA(i-13:0/i-21:0) + Coenzyme A; catalysed by 1-Acyl-sn-glycerol-3-phosphate acyltransferase epsilon (AGPAT5)
4. Cytidine triphosphate + PA(i-13:0/i-21:0) => Pyrophosphate + CDP-DG(i-13:0/i-21:0); catalysed by Phosphatidate cytidylyltransferase 2 (CDS2)
5. CDP-DG(i-13:0/i-21:0) + Glycerol 3-phosphate => PGP(i-13:0/i-21:0) + Cytidine monophosphate; catalysed by CDP-diacylglycerol--glycerol-3-phosphate 3-phosphatidyltransferase, mitochondrial (PGS1)

References:
PMID 16678169, PMID 21173190, PMID 22409430, PMID 18238778, PMID 24549054, PMID 7772607, PMID 14702039, PMID 17974005